# beta-Lactam resistance - Staphylococcus aureus subsp. aureus JKD6008 (MRSA/VISA)
KEGG pathway suk01501
Organism: Staphylococcus aureus subsp. aureus JKD6008 (MRSA/VISA) (Prokaryotes > Bacteria > Bacilli > Staphylococcus)
Projected from a reference pathway through KEGG orthologs, so not all of it need apply to this organism.
Class: Human Diseases > Drug resistance: antimicrobial

Interactions and regulation (reference wiring, genes placed by orthology)
  Key: -> activation, -| inhibition, => induced expression, =| repressed expression, --- binding, -+- dissociation, ..> indirect effect, -/- lost interaction, ... state change.
  blaZ -| beta-Lactam antibiotics
  beta-Lactam antibiotics -| pbpA; pbp2; pbp3; abcA
  beta-Lactam antibiotics -> oppA group (oppA, oppB, oppC, oppD, oppF) (indirect effect)
  beta-Lactam antibiotics -> blaR1; mecR1
  blaR1 -| SAA6008_02627 [blaI]
  SAA6008_02627 [blaI] =| blaZ; mecA
  mecR1 -| mecI
  mecI =| mecA; blaZ

Genes
  oppA (SAA6008_00943): oligopeptide ABC superfamily ATP binding cassette transporter, binding protein [K15580]
  oppB (SAA6008_00939): oligopeptide ABC superfamily ATP binding cassette transporter, membrane protein [K15581]
  oppC (SAA6008_00940): oligopeptide ABC superfamily ATP binding cassette transporter, membrane protein [K15582]
  oppD (SAA6008_00941): oligopeptide ABC superfamily ATP binding cassette transporter, ABC protein [K15583]
  oppF (SAA6008_00942): oligopeptide ABC superfamily ATP binding cassette transporter, ABC protein [K10823]
  blaR1 (SAA6008_02628): beta-lactamase regulatory protein [K02172]
  SAA6008_02627: transcriptional repressor [K02171]
  blaZ (SAA6008_02629): beta-lactamase precursor, BlaZ [K18766; EC 3.5.2.6]
  mecR1 (SAA6008_00040): methicillin-resistance regulatory protein MecR1 [K02547]
  mecI (SAA6008_00041): methicillin resistance repressor MecI [K02546]
  mecA (SAA6008_00039): penicillin-binding protein 2 prime [K02545; EC 3.4.16.4]
  abcA (SAA6008_00660): ABC superfamily ATP binding cassette transporter, ABC protein [K18104; EC 7.6.2.2]
  pbpA (SAA6008_01135): penicillin-binding protein 1 [K12552; EC 3.4.-.-]
  pbp3 (SAA6008_01521): penicillin-binding protein 3 [K12553; EC 3.4.-.-]
  pbp2 (SAA6008_01419): glycosyl transferase, family 51 [K05366; EC 2.4.99.28, 3.4.16.4]

Modules complete in this genome
  Methicillin resistance (M00625)
  beta-Lactam resistance, Bla system (M00627)
